Phosphatidylethanolamine Biosynthesis PE(18:1(9Z)/22:2(13Z,16Z)) (SMP0015280, PW016152)

Organism: Homo sapiens
Category: Metabolite Pathway / Metabolic

Description
Phosphatidylethanolamines (PE) are a class of phospholipids that incorporate a phosphoric acid headgroup into a diacylglycerol backbone. They are the second most abundant phospholipid in eukaryotic cell membranes, and contrary to phosphatidylcholine, it is concentrated with phosphatidylserine in the cell membrane's inner leaflet. In Homo sapiens, there exist two phosphatidylethanolamine biosynthesis pathways. In the visualization, all enzymes that are dark green in colour are membrane-localized. The first pathway synthesizes phosphatidylethanolamine from ethanolamine via the Kennedy pathway. First, the cytosol-localized enzyme choline/ethanolamine kinase catalyzes the conversion of choline into phosphocholine. Second, choline-phosphate cytidylyltransferase, localized to the endoplasmic reticulum membrane, catalyzes the conversion of phosphocholine to CDP-choline. Last, choline/ethanolaminephosphotransferase catalyzes phosphatidylcholine biosynthesis from CDP-choline. It requires either magnesium or manganese ions as cofactors. Phosphatidylethanolamine is also synthesized from phosphatidylserine at the mitochondrial inner membrane by phosphatidylserine decarboxylase. Phosphatidylserine, itself, is synthesized using a base-exchange reaction with phosphatidylcholine. This reaction is catalyzed by phosphatidylserine synthase which is located in the endoplasmic reticulum membrane.

Reactions and transport
1. Ethanolamine + Adenosine triphosphate => Adenosine diphosphate + Hydrogen Ion + O-Phosphoethanolamine; catalysed by Choline kinase alpha (CHKA); EC 2.7.1.82
2. Cytidine triphosphate + O-Phosphoethanolamine => CDP-Ethanolamine + Pyrophosphate; catalysed by Ethanolamine-phosphate cytidylyltransferase (PCYT2); EC 2.7.7.14
3. CDP-Ethanolamine + DG(18:1(9Z)/22:2(13Z,16Z)/0:0) => Cytidine monophosphate + PE(18:1(9Z)/22:2(13Z,16Z)); catalysed by Choline/ethanolaminephosphotransferase 1 (CEPT1)
4. PC(18:1(9Z)/22:2(13Z,16Z)) + L-Serine => Choline + PS(18:1(9Z)/22:2(13Z,16Z)); catalysed by Phosphatidylserine synthase 1 (PTDSS1); EC 2.7.8.-
5. PS(18:1(9Z)/22:2(13Z,16Z)) => PE(18:1(9Z)/22:2(13Z,16Z)) + Carbon dioxide; catalysed by Phosphatidylserine decarboxylase proenzyme (PISD)

Linked pathways
Phosphatidylcholine Biosynthesis via PC(18:1(9Z)/22:2(13Z,16Z))

Proteins
Phosphatidylserine synthase 1 (PTDSS1, P48651); Phosphatidylserine decarboxylase proenzyme (PISD, Q9UG56); Ethanolamine-phosphate cytidylyltransferase (PCYT2, Q99447); Choline/ethanolaminephosphotransferase 1 (CEPT1, Q9Y6K0); Choline kinase alpha (CHKA, P35790)

Metabolites
Adenosine diphosphate; Adenosine triphosphate; CDP-Ethanolamine; Carbon dioxide; Choline; Cytidine monophosphate; Cytidine triphosphate; DG(18:1(9Z)/22:2(13Z,16Z)/0:0); Ethanolamine; Hydrogen Ion; L-Serine; O-Phosphoethanolamine; PC(18:1(9Z)/22:2(13Z,16Z)); PE(18:1(9Z)/22:2(13Z,16Z)); PS(18:1(9Z)/22:2(13Z,16Z)); Pyrophosphate

References
PMID 22791820, PMID 10893425, PMID 19915674, PMID 1618328, PMID 16554811, PMID 15489334, PMID 9083101, PMID 14702039